A KEGG organism pathway
Organism: Thalassospira sp. A40-3 (Prokaryotes > Bacteria > Alphaproteobacteria > Thalassospira)
Projected from a reference pathway through KEGG orthologs, so not all of it need apply to this organism.
Only part of this genome's gene assignments is listed here.

Reaction sequence 1:
(1) Pantothenate => D-4'-Phosphopantothenate. ATP + Pantothenate <=> ADP + D-4'-Phosphopantothenate (R03018, EC 2.7.1.33). Catalysed by type III pantothenate kinase: IT893_07835.
(2) D-4'-Phosphopantothenate => (R)-4'-Phosphopantothenoyl-L-cysteine. CTP + D-4'-Phosphopantothenate + L-Cysteine <=> CMP + Diphosphate + (R)-4'-Phosphopantothenoyl-L-cysteine (R04231, EC 6.3.2.5). Catalysed by phosphopantothenoylcysteine decarboxylase / phosphopantothenate---cysteine ligase: coaBC (IT893_19505).
(3) (R)-4'-Phosphopantothenoyl-L-cysteine => Pantetheine 4'-phosphate. (R)-4'-Phosphopantothenoyl-L-cysteine <=> Pantetheine 4'-phosphate + CO2 (R03269, EC 4.1.1.36). Catalysed by phosphopantothenoylcysteine decarboxylase / phosphopantothenate---cysteine ligase: coaBC.
(4) Pantetheine 4'-phosphate <=> Dephospho-CoA. ATP + Pantetheine 4'-phosphate <=> Diphosphate + Dephospho-CoA (R03035, EC 2.7.7.3). Catalysed by pantetheine-phosphate adenylyltransferase: coaD (IT893_06805).
(5) Dephospho-CoA => CoA. ATP + Dephospho-CoA <=> ADP + CoA (R00130, EC 2.7.1.24). Catalysed by dephospho-CoA kinase: IT893_19210.

Reaction sequence 2:
(1) Uracil <=> 5,6-Dihydrouracil. 5,6-Dihydrouracil + NAD+ <=> Uracil + NADH + H+ (R00977, EC 1.3.1.1). Catalysed by dihydropyrimidine dehydrogenase (NAD+) subunit PreT: IT893_05215; dihydropyrimidine dehydrogenase (NAD+) subunit PreA: preA (IT893_05220).
(2) 5,6-Dihydrouracil => 3-Ureidopropionate. 5,6-Dihydrouracil + H2O <=> 3-Ureidopropionate (R02269, EC 3.5.2.2). Catalysed by dihydropyrimidinase: hydA (IT893_05270), hydA (IT893_10955).
(3) 3-Ureidopropionate => beta-Alanine. 3-Ureidopropionate + H2O <=> beta-Alanine + CO2 + Ammonia (R00905, EC 3.5.1.6). Catalysed by beta-ureidopropionase: IT893_05245; beta-ureidopropionase / N-carbamoyl-L-amino-acid hydrolase: IT893_05225.
(4) New starting compound: Thymine => (R)-5,6-Dihydrothymine. (R)-5,6-Dihydrothymine + NAD+ <=> Thymine + NADH + H+ (R11026, EC 1.3.1.1). Catalysed by dihydropyrimidine dehydrogenase (NAD+) subunit PreT: IT893_05215; dihydropyrimidine dehydrogenase (NAD+) subunit PreA: preA.
(5) (R)-5,6-Dihydrothymine => (R)-3-Ureidoisobutyrate. (R)-5,6-Dihydrothymine + H2O <=> (R)-3-Ureidoisobutyrate (R03055, EC 3.5.2.2). Catalysed by dihydropyrimidinase: hydA.
(6) (R)-3-Ureidoisobutyrate => (R)-3-Amino-2-methylpropanoate. (R)-3-Ureidoisobutyrate + H2O <=> (R)-3-Amino-2-methylpropanoate + CO2 + Ammonia (R04666, EC 3.5.1.6). Catalysed by beta-ureidopropionase: IT893_05245; beta-ureidopropionase / N-carbamoyl-L-amino-acid hydrolase: IT893_05225.

Reaction sequence 3 (genes listed for only part of it):
(1) L-Valine <=> 3-Methyl-2-oxobutanoic acid. L-Valine + 2-Oxoglutarate <=> 3-Methyl-2-oxobutanoic acid + L-Glutamate (R01214, EC 2.6.1.42). Catalysed by branched-chain amino acid aminotransferase: IT893_04695, IT893_09150, IT893_15550.
(2) 3-Methyl-2-oxobutanoic acid => 2-Dehydropantoate. 5,10-Methylenetetrahydrofolate + 3-Methyl-2-oxobutanoic acid + H2O <=> Tetrahydrofolate + 2-Dehydropantoate (R01226, EC 2.1.2.11). Catalysed by 3-methyl-2-oxobutanoate hydroxymethyltransferase: panB (IT893_01590).
(3) 2-Dehydropantoate <=> (R)-Pantoate. (R)-Pantoate + NADP+ <=> 2-Dehydropantoate + NADPH + H+ (R02472, EC 1.1.1.169). Catalysed by 2-dehydropantoate 2-reductase: IT893_16095.
(4) New starting compound: L-Aspartate => beta-Alanine. Reaction R00489.
(5) (R)-Pantoate + beta-Alanine => Pantothenate. ATP + (R)-Pantoate + beta-Alanine <=> AMP + Diphosphate + Pantothenate (R02473, EC 6.3.2.1). Catalysed by pantoate--beta-alanine ligase: IT893_01585.

Further reactions:
  3-Aminopropanal => beta-Alanine. 3-Aminopropanal + NAD+ + H2O <=> beta-Alanine + NADH + H+ (R00904, EC 1.2.1.3). Catalysed by aldehyde dehydrogenase (NAD+): IT893_04080, IT893_08245, IT893_16405.
  Pantetheine 4'-phosphate <=> Dephospho-CoA. Dephospho-CoA + H2O <=> Pantetheine 4'-phosphate + AMP (R03036, EC 3.6.1.9). Catalysed by nucleoside triphosphate diphosphatase: mazG (IT893_08510).
  CoA + Apo-[acyl-carrier protein] => Acyl-carrier protein + Adenosine 3',5'-bisphosphate. CoA + Apo-[acyl-carrier protein] <=> Adenosine 3',5'-bisphosphate + Acyl-carrier protein (R01625, EC 2.7.8.7). Catalysed by holo-[acyl-carrier protein] synthase: IT893_08165.
  Pyruvate => (S)-2-Acetolactate. (S)-2-Acetolactate + CO2 <=> 2 Pyruvate (R00226, EC 2.2.1.6). Catalysed by acetolactate synthase I/II/III large subunit: IT893_07125, IT893_13990, IT893_18655; acetolactate synthase I/III small subunit: ilvN (IT893_13995).
  (S)-2-Acetolactate => (R)-2,3-Dihydroxy-3-methylbutanoate. (R)-2,3-Dihydroxy-3-methylbutanoate + NADP+ <=> (S)-2-Acetolactate + NADPH + H+ (R04439, EC 1.1.1.86). Catalysed by ketol-acid reductoisomerase: ilvC (IT893_14000).
  (R)-2,3-Dihydroxy-3-methylbutanoate => 3-Methyl-2-oxobutanoic acid. (R)-2,3-Dihydroxy-3-methylbutanoate <=> 3-Methyl-2-oxobutanoic acid + H2O (R04441, EC 4.2.1.9). Catalysed by dihydroxy-acid dehydratase: ilvD (IT893_11090), IT893_13235.
  Pantetheine => Pantetheine 4'-phosphate. ATP + Pantetheine <=> ADP + Pantetheine 4'-phosphate (R02971, EC 2.7.1.33). Catalysed by type III pantothenate kinase: IT893_07835.
  N-((R)-Pantothenoyl)-L-cysteine => (R)-4'-Phosphopantothenoyl-L-cysteine. ATP + N-((R)-Pantothenoyl)-L-cysteine <=> ADP + (R)-4'-Phosphopantothenoyl-L-cysteine (R04391, EC 2.7.1.33). Catalysed by type III pantothenate kinase: IT893_07835.

Name of this pathway: Pantothenate and CoA biosynthesis - Thalassospira sp. A40-3
KEGG pathway thai00770
Class: Metabolism > Metabolism of cofactors and vitamins

Modules complete in this genome:
  Valine/isoleucine biosynthesis, pyruvate => valine / 2-oxobutanoate => isoleucine (M00019)
  Pyrimidine degradation, uracil => beta-alanine, thymine => 3-aminoisobutanoate (M00046)
  Coenzyme A biosynthesis, pantothenate => CoA (M00120)
